AGORA2 Lactobacillus iners LEAF 2052A d: Respiration
Organism: Lactobacillus iners LEAF 2052A d
8 reactions and 10 genes.
Reactions are grouped by the subsystem they have in other AGORA2 strains.

1. ATP synthase (four protons for one ATP) (ATPS4), EC 3.6.3.14
   ADP [cytoplasm] + 4 H+ [extracellular] + phosphate [cytoplasm] -> ATP [cytoplasm] + H2O [cytoplasm] + 3 H+ [cytoplasm]
   Genes: HMPREF9217_RS03330 and HMPREF9217_RS03320 and HMPREF9217_RS03340 and unknown genes and HMPREF9217_RS03335 and HMPREF9217_RS03325 and unknown genes

2. Fe2 NAD oxidoreductase (FE2DH)
   2 Fe2+ + H+ + NAD+ <-> 2 Fe3+ + NADH  (cytoplasm)
   Genes: HMPREF9217_RS00145

3. flavin reductase (NAD) (FLVRx), EC 1.5.1.36, 1.5.1.41
   H+ + NADH + Riboflavin -> NAD+ + Reduced riboflavin  (cytoplasm)
   Genes: HMPREF9217_RS06105

4. ferredoxin oxidoreductase (FRDOr), EC 1.18.1.2
   Reduced ferredoxin + NADP+ <-> Oxidized ferredoxin + H+ + NADPH  (cytoplasm)
   Genes: WP_006735607.1

5. NADH dehydrogenase (ubiquinone-8 & 3.5 protons) (NADH6), EC 1.6.5.3
   4.5 H+ [cytoplasm] + NADH [cytoplasm] + Ubiquinone-8 [cytoplasm] -> 3.5 H+ [extracellular] + NAD+ [cytoplasm] + Ubiquinol-8 [cytoplasm]
   Genes: WP_006735197.1

6. NADH dehydrogenase (menaquinone-8 & 2 protons) (NADH7), EC 1.6.5.3
   3 H+ [cytoplasm] + Menaquinone 8 [cytoplasm] + NADH [cytoplasm] -> 2 H+ [extracellular] + Menaquinol 8 [cytoplasm] + NAD+ [cytoplasm]
   Genes: WP_006735197.1

7. NADH dehydrogenase (demethylmenaquinone-8 & 2.8 protons) (NADH8), EC 1.6.5.3
   2-Demethylmenaquinone 8 [cytoplasm] + 3.8 H+ [cytoplasm] + NADH [cytoplasm] -> 2-Demethylmenaquinol 8 [cytoplasm] + 2.8 H+ [extracellular] + NAD+ [cytoplasm]
   Genes: WP_006735197.1

8. sn-glycerol 3-phosphate:quinone oxidoreductase (SNG3PQOR)
   Glycerol 3-phosphate + Chinone <-> Dihydroxyacetone phosphate + Hydroquinone  (cytoplasm)
   Genes: WP_006733564.1